Fatty Acid Metabolism in an organism or community that the file does not name
Subsystem of lane121s003976_shovill (franciscozorrilla/soil_auxo), a genome-scale metabolic model of an organism or community that the file does not name. It holds 6 reactions.
The model file names no subsystems; reactions are grouped by the subsystem or pathway that their identifiers have in BiGG, VMH, KEGG or MetaCyc, so a group may be only a fragment of its pathway.

1. Fatty acid oxidation (tetradecanoate) (FAO1)
   ATP + 7 Coenzyme A + 6 Flavin adenine dinucleotide oxidized + 6 H2O + 6 Nicotinamide adenine dinucleotide + Tetradecanoate (n-C14:0) → 7 Acetyl-CoA + AMP + 6 Flavin adenine dinucleotide reduced + 6 H+ + 6 Nicotinamide adenine dinucleotide - reduced + Diphosphate  (cytosol)

2. FAO11
   ATP + 8 Coenzyme A + 6 Flavin adenine dinucleotide oxidized + 7 H2O + Hexadecenoate (n-C16:1) + 7 Nicotinamide adenine dinucleotide → 8 Acetyl-CoA + AMP + 6 Flavin adenine dinucleotide reduced + 7 H+ + 7 Nicotinamide adenine dinucleotide - reduced + Diphosphate  (cytosol)

3. Fatty acid oxidation (n-C16:0) (FAO2)
   ATP + 8 Coenzyme A + 7 Flavin adenine dinucleotide oxidized + 7 H2O + Hexadecanoate (n-C16:0) + 7 Nicotinamide adenine dinucleotide → 8 Acetyl-CoA + AMP + 7 Flavin adenine dinucleotide reduced + 7 H+ + 7 Nicotinamide adenine dinucleotide - reduced + Diphosphate  (cytosol)

4. Fatty acid oxidation (octadecanoate) (FAO3)
   ATP + 9 Coenzyme A + 8 Flavin adenine dinucleotide oxidized + 8 H2O + 8 Nicotinamide adenine dinucleotide + Octadecanoate (n-C18:0) → 9 Acetyl-CoA + AMP + 8 Flavin adenine dinucleotide reduced + 8 H+ + 8 Nicotinamide adenine dinucleotide - reduced + Diphosphate  (cytosol)

5. Fatty acid synthase  n C100 (FAS100), EC 2.3.1.85
   3 H+ + Malonyl CoA + 2 Nicotinamide adenine dinucleotide phosphate - reduced + Octanoate (n-C8:0) → CO2 + Coenzyme A + Decanoate (n-C10:0) + H2O + 2 Nicotinamide adenine dinucleotide phosphate  (cytosol)

6. Fatty acid synthase  n C120 (FAS120), EC 2.3.1.85
   Decanoate (n-C10:0) + 3 H+ + Malonyl CoA + 2 Nicotinamide adenine dinucleotide phosphate - reduced → CO2 + Coenzyme A + Dodecanoate (n-C12:0) + H2O + 2 Nicotinamide adenine dinucleotide phosphate  (cytosol)